Nitrogen cycle - Shewanella cyperi
KEGG pathway scyp01310
Organism: Shewanella cyperi (Prokaryotes > Bacteria > other Gammaproteobacteria > Shewanella)
Derived from the reference map by orthology, which does not show that the pathway is active here.
Only part of this genome's gene assignments is listed here.
Class: Pathway map

## Dissimilatory nitrate reduction, nitrate => ammonia (module M00530, complete in this genome)
1) Nitrate => Nitrite. Nitrite + Acceptor + H2O <=> Nitrate + Reduced acceptor (R00798, EC 1.7.99.-). Catalysed by nitrate reductase (cytochrome): napA (JYB88_09610). Alternatively: 2 Ferrocytochrome + Nitrate <=> 2 Ferricytochrome + Nitrite + H2O (R03071, EC 1.9.6.1). Catalysed by nitrate reductase (cytochrome): napA.
2) Nitrite => Ammonia. Ammonia + 3 NAD+ + 2 H2O <=> Nitrite + 3 NADH + 3 H+ (R00787, EC 1.7.1.15). Catalysed by nitrite reductase (NADH) large subunit: nirB (JYB88_06985); nitrite reductase (NADH) small subunit: nirD (JYB88_06990).

## Further reactions
  Hydroxylamine => Nitrite. Hydroxylamine + H2O + 4 Ferricytochrome c <=> Nitrite + 4 Ferrocytochrome c + 5 H+ (R10164, EC 1.7.2.6). Catalysed by hydroxylamine dehydrogenase: JYB88_10420.
  Nitrite => Nitric oxide. Nitric oxide + H2O + Ferricytochrome c <=> Nitrite + Ferrocytochrome c + H+ (R00783, EC 1.7.2.1). Catalysed by nitrite reductase (NO-forming): nirK (JYB88_05605).
  Nitrite => Nitric oxide. Nitric oxide + H2O + Oxidized azurin <=> Nitrite + Reduced azurin + H+ (R00785, EC 1.7.2.1). Catalysed by nitrite reductase (NO-forming): nirK.

## Modules complete in this genome
  Dissimilatory nitrate reduction, nitrate => ammonia (M00530)
